Sulfur cycle - Paenimyroides aestuarii
KEGG pathway paae01320
Organism: Paenimyroides aestuarii (Prokaryotes > Bacteria > Bacteroidota > Paenimyroides)
Projected from a reference pathway through KEGG orthologs, so not all of it need apply to this organism.
Class: Pathway map

Sulfur is one of the six most common chemical elements CHNOPS that constitute living organisms. This map shows a biogeochemical cycle of sulfur compounds and how different microorganisms are responsible for chemical transformations under different environments including atmospheric, hydrospheric and lithospheric environments. Details of chemical reactions and responsible enzymes are shown in map00920 for Sulfur metabolism. Here chemical transformations are represented by KEGG modules, including sulfur reduction from elemental sulfur to hydrogen sulfide by sulfur-reducing bacteria and archaea, sulfide oxidation from hydrogen sulfide to elemental sulfur by sulfur-oxidizing phototrophs, sulfur oxidataion from thiosulfate to sulfate by sulfur-oxidizing chemotrophs, dissimilatory sulfate reduction by sulfate-reducing bacteria and archaea, and assimilatory sulfate reduction by both prokaryotes and eukaryotes excluding animals.

## Genes
NPX36_04185: quinol oxidase [K05908; EC 1.8.5.2]
